Organism: Escherichia coli (strain UTI89 / UPEC)
Category: Metabolite Pathway / Metabolic
Propagated by homology from SMP0631089

## Description
Phospholipids are membrane components in E. coli. The major phospholipids of E. coli are phosphatidylethanolamine, phosphatidylglycerol, and cardiolipin. All phospholipids contain sn-glycerol-3-phosphate esterified with fatty acids at the sn-1 and sn-2 positions. The reaction starts from a glycerone phosphate (dihydroxyacetone phosphate) produced in glycolysis. The glycerone phosphate is transformed into an sn-glycerol 3-phosphate (glycerol 3 phosphate) by NADPH-driven glycerol-3-phosphate dehydrogenase. sn-Glycerol 3-phosphate is transformed to a 1-acyl-sn-glycerol 3-phosphate (lysophosphatidic acid). This can be achieved by an sn-glycerol-3-phosphate acyltransferase that interacts either with a long-chain acyl-CoA or with an acyl-[acp]. The 1-acyl-sn-glycerol 3-phosphate is transformed into a 1,2-diacyl-sn-glycerol 3-phosphate (phosphatidic acid) through a 1-acylglycerol-3-phosphate O-acyltransferase. This compound is then converted into a CPD-diacylglycerol through a CTP phosphatidate cytididyltransferase. CPD-diacylglycerol can be transformed either into an L-1-phosphatidylserine or an L-1-phosphatidylglycerol-phosphate through a phosphatidylserine synthase or a phosphatidylglycerophosphate synthase, respectively. The L-1-phosphatidylserine transforms into L-1-phosphatidylethanolamine through a phosphatidylserine decarboxylase. On the other hand, L-1-phosphatidylglycerol-phosphate gets transformed into an L-1-phosphatidyl-glycerol through a phosphatidylglycerophosphatase. These 2 products combine to produce a cardiolipin and an ethanolamine. The L-1 phosphatidyl-glycerol can also interact with cardiolipin synthase resulting in a glycerol and a cardiolipin.

## References
PMID 16585510

Pathway: Cardiolipin Biosynthesis CL(19:iso/18:1(9Z)/19:iso/18:1(9Z)) (SMP0669594)